Generated by homology with MetaCyc database (JunGeng/Microbiota-D3): biotin-carboxyl carrier protein assembly
Organism: Ruminococcus sp. 5
3 reactions and 4 genes.

1. biotin--[acetyl-CoA carboxylase] synthetase;biotin-[acetyl-CoA-carboxylase] ligase, EC 6.3.4.15
   ATP + 3-methylcrotonoyl-CoA-carboxylase-lysine + biotin → AMP + BCCP-biotin-L-lysine + diphosphate + H+  (system)
   Genes: WP_008707024.1 or WP_008707792.1

2. acetyl-CoA carboxyltransferase;acetyl-CoA carboxylase;acetyl-CoA carboxytransferase;acetyl/propionyl-coa carboxylase alpha chain;Biotin carboxylase;acetyl CoA carboxytransferase, EC 2.1.3.15
   acetyl-CoA + a [BCCP dimer]-N6-carboxybiotinyl-L-lysine → malonyl-CoA + a [BCCP dimer]-N6-biotinyl-L-lysine  (system)
   Genes: WP_008704116.1

3. biotin carboxylase;Biotin carboxylase, EC 6.3.4.14
   ATP + hydrogencarbonate + a [BCCP dimer]-N6-biotinyl-L-lysine → ADP + H+ + phosphate + a [BCCP dimer]-N6-carboxybiotinyl-L-lysine  (system)
   Genes: WP_008704117.1

Genes: WP_008704116.1, WP_008704117.1, WP_008707024.1, WP_008707792.1